blankName (saracardoso/Metabolic_Models): Transport reactions (part 20 of 21)
Organism: Homo sapiens
4034 reactions and 586 genes.

3800. 3-Hydroxyphenylpropionic Acid Uptake (MAR10470)
   3-Hydroxyphenylpropionic Acid (3-Hppa) [extracellular] -> 3-Hydroxyphenylpropionic Acid (3-Hppa) [cytosol]
   Evidence: PMID 12904817, 12663291 Closed in the default model.

3801. 3-Hydroxyphenylpropionic Acid Secretion (MAR10471)
   3-Hydroxyphenylpropionic Acid (3-Hppa) [cytosol] -> 3-Hydroxyphenylpropionic Acid (3-Hppa) [extracellular]
   Evidence: PMID 12904817, 12663291 Closed in the default model.

3802. Transport of L-Normetanephrine (MAR10479)
   normetanephrine [extracellular] <-> normetanephrine [cytosol]
   Evidence: PMID 24870542

3803. L-Normetanephrine Seceretion via Secretory Vesicle (ATP Driven) (MAR11314)
   2 ATP [cytosol] + 2 H2O [cytosol] + 3 normetanephrine [cytosol] -> 2 ADP [cytosol] + 2 H+ [cytosol] + 2 Pi [cytosol] + 3 normetanephrine [extracellular]
   Evidence: PMID 21749716 Closed in the default model.

3804. N-Acetylneuraminate Proton Symport (MAR11308), EC 3.1.4.12
   H+ [extracellular] + N-acetylneuraminate [extracellular] -> H+ [cytosol] + N-acetylneuraminate [cytosol]
   Evidence: PMID 21749716 Closed in the default model.

3805. N-Acetylneuraminate Export (MAR11323)
   N-acetylneuraminate [cytosol] -> N-acetylneuraminate [extracellular]
   Evidence: PMID 25901891

3806. Transport of 1-Phosphatidyl-1D-Myo-Inositol (MAR11583)
   PI pool [cytosol] -> PI pool [extracellular]
   Evidence: PMID 8145081 Closed in the default model.

3807. Transport of 1-Phosphatidyl-1D-Myo-Inositol, Vescicular (MAR11649), EC 3.6.3.44, 3.6.3.1
   PI pool [extracellular] -> PI pool [cytosol]
   Evidence: PMID 10856719

3808. Transport of 1-Palmitoylglycerophosphoinositol (MAR11584)
   1-Palmitoylglycerophosphoinositol [cytosol] -> 1-Palmitoylglycerophosphoinositol [extracellular]
   Evidence: PMID 8145081 Closed in the default model.

3809. Transport of 1-Palmitoylglycerophosphoinositol, Vescicular (MAR11651)
   1-Palmitoylglycerophosphoinositol [extracellular] -> 1-Palmitoylglycerophosphoinositol [cytosol]
   Evidence: PMID 10856719 Closed in the default model.

3810. Transport of 1-Arachidonoylglycerophosphoinositol (MAR11585)
   1-Arachidonoylglycerophosphoinositol [cytosol] -> 1-Arachidonoylglycerophosphoinositol [extracellular]
   Evidence: PMID 8145081 Closed in the default model.

3811. Transport of 1-Arachidonoylglycerophosphoinositol, Vescicular (MAR11650)
   1-Arachidonoylglycerophosphoinositol [extracellular] -> 1-Arachidonoylglycerophosphoinositol [cytosol]
   Evidence: PMID 10856719 Closed in the default model.

3812. Transport of 1-Stearoylglycerophosphoinositol (MAR11586)
   1-Stearoylglycerophosphoinositol [cytosol] -> 1-Stearoylglycerophosphoinositol [extracellular]
   Evidence: PMID 8145081 Closed in the default model.

3813. Transport of 1-Stearoylglycerophosphoinositol, Vescicular (MAR11652)
   1-Stearoylglycerophosphoinositol [extracellular] -> 1-Stearoylglycerophosphoinositol [cytosol]
   Evidence: PMID 10856719 Closed in the default model.

3814. Transport of 1-Docosahexenoylglycerophosphocholine (Delta 4, 7, 10, 13, 16, 19), Sn1-Lpc (22:6) (MAR11587), EC 3.6.3.44, 3.6.3.1
   ATP [cytosol] + H2O [cytosol] + 1-Docosahexenoylglycerophosphocholine (Delta 4, 7, 10, 13, 16, 19), Sn1-Lpc (22:6) [cytosol] -> ADP [cytosol] + H+ [cytosol] + Pi [cytosol] + 1-Docosahexenoylglycerophosphocholine (Delta 4, 7, 10, 13, 16, 19), Sn1-Lpc (22:6) [extracellular]
   Genes: ABCB4 or ATP8B1 or ATP8B2 or ABCA1 or ATP10A
   Evidence: PMID 9070263, 11355874, 25947375 Closed in the default model.

3815. Transport of 1-Docosahexenoylglycerophosphocholine (Delta 4, 7, 10, 13, 16, 19), Sn1-Lpc (22:6), Vescicular (MAR11674), EC 3.6.3.44, 3.6.3.1
   1-Docosahexenoylglycerophosphocholine (Delta 4, 7, 10, 13, 16, 19), Sn1-Lpc (22:6) [extracellular] -> 1-Docosahexenoylglycerophosphocholine (Delta 4, 7, 10, 13, 16, 19), Sn1-Lpc (22:6) [cytosol]
   Evidence: PMID 10856719 Closed in the default model.

3816. Transport of 2-Linoleoylglycerophosphocholine (MAR11588), EC 3.6.3.44, 3.6.3.1
   ATP [cytosol] + H2O [cytosol] + 2-Linoleoylglycerophosphocholine [cytosol] -> ADP [cytosol] + H+ [cytosol] + Pi [cytosol] + 2-Linoleoylglycerophosphocholine [extracellular]
   Genes: ABCB4 or ATP8B1 or ATP8B2 or ABCA1 or ATP10A
   Evidence: PMID 9070263, 11355874, 25947375 Closed in the default model.

3817. Transport of 2-Linoleoylglycerophosphocholine, Vescicular (MAR11653)
   2-Linoleoylglycerophosphocholine [extracellular] -> 2-Linoleoylglycerophosphocholine [cytosol]
   Evidence: PMID 10856719 Closed in the default model.

3818. Transport of 2-Oleoylglycerophosphocholine (MAR11589), EC 3.6.3.44, 3.6.3.1
   ATP [cytosol] + H2O [cytosol] + 2-Oleoylglycerophosphocholine [cytosol] -> ADP [cytosol] + H+ [cytosol] + Pi [cytosol] + 2-Oleoylglycerophosphocholine [extracellular]
   Genes: ABCB4 or ATP8B1 or ATP8B2 or ABCA1 or ATP10A
   Evidence: PMID 9070263, 11355874, 25947375 Closed in the default model.

3819. Transport of 2-Oleoylglycerophosphocholine, Vescicular (MAR11654)
   2-Oleoylglycerophosphocholine [extracellular] -> 2-Oleoylglycerophosphocholine [cytosol]
   Evidence: PMID 10856719 Closed in the default model.

3820. Transport of 2-Stearoylglycerophosphocholine (MAR11590), EC 3.6.3.44, 3.6.3.1
   ATP [cytosol] + H2O [cytosol] + 2-Stearoylglycerophosphocholine [cytosol] -> ADP [cytosol] + H+ [cytosol] + Pi [cytosol] + 2-Stearoylglycerophosphocholine [extracellular]
   Genes: ABCB4 or ATP8B1 or ATP8B2 or ABCA1 or ATP10A
   Evidence: PMID 9070263, 11355874, 25947375 Closed in the default model.

3821. Transport of 2-Stearoylglycerophosphocholine, Vescicular (MAR11655)
   2-Stearoylglycerophosphocholine [extracellular] -> 2-Stearoylglycerophosphocholine [cytosol]
   Evidence: PMID 10856719 Closed in the default model.

3822. Transport of 1-Arachidonoyl-Glycero-3-Phosphocholine (MAR11591), EC 3.6.3.44, 3.6.3.1
   ATP [cytosol] + H2O [cytosol] + 1-Arachidonoyl-Glycero-3-Phosphocholine [cytosol] -> ADP [cytosol] + H+ [cytosol] + Pi [cytosol] + 1-Arachidonoyl-Glycero-3-Phosphocholine [extracellular]
   Genes: ABCB4 or ATP8B1 or ATP8B2 or ABCA1 or ATP10A
   Evidence: PMID 9070263, 11355874, 25947375 Closed in the default model.

3823. Transport of 1-Arachidonoyl-Glycero-3-Phosphocholine, Vescicular (MAR11656)
   1-Arachidonoyl-Glycero-3-Phosphocholine [extracellular] -> 1-Arachidonoyl-Glycero-3-Phosphocholine [cytosol]
   Evidence: PMID 10856719 Closed in the default model.

3824. Transport of 1-Docosahexaenoylglycerophosphocholine (MAR11592), EC 3.6.3.44, 3.6.3.1
   ATP [cytosol] + H2O [cytosol] + 1-Docosahexaenoylglycerophosphocholine [cytosol] -> ADP [cytosol] + H+ [cytosol] + Pi [cytosol] + 1-Docosahexaenoylglycerophosphocholine [extracellular]
   Genes: ABCB4 or ATP8B1 or ATP8B2 or ABCA1 or ATP10A
   Evidence: PMID 9070263, 11355874, 25947375 Closed in the default model.

3825. Transport of 1-Docosahexaenoylglycerophosphocholine, Vescicular (MAR11657)
   1-Docosahexaenoylglycerophosphocholine [extracellular] -> 1-Docosahexaenoylglycerophosphocholine [cytosol]
   Evidence: PMID 10856719 Closed in the default model.

3826. Transport of 1-Eicosadienoylglycerophosphocholine (Delta 11, 14) (MAR11593), EC 3.6.3.44, 3.6.3.1
   ATP [cytosol] + H2O [cytosol] + 1-Eicosadienoylglycerophosphocholine (Delta 11,14) [cytosol] -> ADP [cytosol] + H+ [cytosol] + Pi [cytosol] + 1-Eicosadienoylglycerophosphocholine (Delta 11,14) [extracellular]
   Genes: ABCB4 or ATP8B1 or ATP8B2 or ABCA1 or ATP10A
   Evidence: PMID 9070263, 11355874, 25947375 Closed in the default model.

3827. Transport of 1-Eicosadienoylglycerophosphocholine (Delta 11, 14), Vescicular (MAR11658)
   1-Eicosadienoylglycerophosphocholine (Delta 11,14) [extracellular] -> 1-Eicosadienoylglycerophosphocholine (Delta 11,14) [cytosol]
   Evidence: PMID 10856719 Closed in the default model.

3828. Transport of 1-Eicosatrienoylglycerophosphocholine (Delta 11, 14, 17) (MAR11594), EC 3.6.3.44, 3.6.3.1
   ATP [cytosol] + H2O [cytosol] + 1-Eicosatrienoylglycerophosphocholine (Delta 11, 14, 17) [cytosol] -> ADP [cytosol] + H+ [cytosol] + Pi [cytosol] + 1-Eicosatrienoylglycerophosphocholine (Delta 11, 14, 17) [extracellular]
   Genes: ABCB4 or ATP8B1 or ATP8B2 or ABCA1 or ATP10A
   Evidence: PMID 9070263, 11355874, 25947375 Closed in the default model.

3829. Transport of 1-Eicosatrienoylglycerophosphocholine (Delta 11, 14, 17), Vescicular (MAR11659)
   1-Eicosatrienoylglycerophosphocholine (Delta 11, 14, 17) [extracellular] -> 1-Eicosatrienoylglycerophosphocholine (Delta 11, 14, 17) [cytosol]
   Evidence: PMID 10856719 Closed in the default model.

3830. Transport of 1-Heptadecanoylglycerophosphocholine (MAR11595), EC 3.6.3.44, 3.6.3.1
   ATP [cytosol] + H2O [cytosol] + 1-Heptadecanoylglycerophosphocholine [cytosol] -> ADP [cytosol] + H+ [cytosol] + Pi [cytosol] + 1-Heptadecanoylglycerophosphocholine [extracellular]
   Genes: ABCB4 or ATP8B1 or ATP8B2 or ABCA1 or ATP10A
   Evidence: PMID 9070263, 11355874, 25947375 Closed in the default model.

3831. Transport of 1-Heptadecanoylglycerophosphocholine, Vescicular (MAR11660)
   1-Heptadecanoylglycerophosphocholine [extracellular] -> 1-Heptadecanoylglycerophosphocholine [cytosol]
   Evidence: PMID 10856719 Closed in the default model.

3832. Transport of 1-Linoleoylglycerophosphocholine (Delta 9, 12) (MAR11596), EC 3.6.3.44, 3.6.3.1
   ATP [cytosol] + H2O [cytosol] + 1-Linoleoylglycerophosphocholine (Delta 9,12) [cytosol] -> ADP [cytosol] + H+ [cytosol] + Pi [cytosol] + 1-Linoleoylglycerophosphocholine (Delta 9,12) [extracellular]
   Genes: ABCB4 or ATP8B1 or ATP8B2 or ABCA1 or ATP10A
   Evidence: PMID 9070263, 11355874, 25947375 Closed in the default model.

3833. Transport of 1-Linoleoylglycerophosphocholine (Delta 9, 12), Vescicular (MAR11661), EC 3.6.3.44, 3.6.3.1
   1-Linoleoylglycerophosphocholine (Delta 9,12) [extracellular] -> 1-Linoleoylglycerophosphocholine (Delta 9,12) [cytosol]
   Evidence: PMID 10856719 Closed in the default model.

3834. Transport of 1-Myristoylglycerophosphocholine (MAR11597), EC 3.6.3.44, 3.6.3.1
   ATP [cytosol] + H2O [cytosol] + 1-Myristoylglycerophosphocholine [cytosol] -> ADP [cytosol] + H+ [cytosol] + Pi [cytosol] + 1-Myristoylglycerophosphocholine [extracellular]
   Genes: ABCB4 or ATP8B1 or ATP8B2 or ABCA1 or ATP10A
   Evidence: PMID 9070263, 11355874, 25947375 Closed in the default model.

3835. Transport of 1-Myristoylglycerophosphocholine, Vescicular (MAR11662)
   1-Myristoylglycerophosphocholine [extracellular] -> 1-Myristoylglycerophosphocholine [cytosol]
   Evidence: PMID 10856719 Closed in the default model.

3836. Transport of 1-Pentadecanoylglycerophosphocholine, Sn1-Lpc (15:0) (MAR11598), EC 3.6.3.44, 3.6.3.1
   ATP [cytosol] + H2O [cytosol] + 1-Pentadecanoylglycerophosphocholine, Sn1-Lpc (15:0) [cytosol] -> ADP [cytosol] + H+ [cytosol] + Pi [cytosol] + 1-Pentadecanoylglycerophosphocholine, Sn1-Lpc (15:0) [extracellular]
   Genes: ABCB4 or ATP8B1 or ATP8B2 or ABCA1 or ATP10A
   Evidence: PMID 9070263, 11355874, 25947375 Closed in the default model.

3837. Transport of 1-Pentadecanoylglycerophosphocholine, Sn1-Lpc (15:0), Vescicular (MAR11663)
   1-Pentadecanoylglycerophosphocholine, Sn1-Lpc (15:0) [extracellular] -> 1-Pentadecanoylglycerophosphocholine, Sn1-Lpc (15:0) [cytosol]
   Evidence: PMID 10856719 Closed in the default model.

3838. Transport of 1-Octadeca-Trienoylglycerophosphocholine, Sn1-Lpc (18:3, Delta 9, 12, 15) (MAR11599), EC 3.6.3.44, 3.6.3.1
   ATP [cytosol] + H2O [cytosol] + 1-Octadeca-Trienoylglycerophosphocholine, Sn1-Lpc (18:3, Delta 9, 12, 15) [cytosol] -> ADP [cytosol] + H+ [cytosol] + Pi [cytosol] + 1-Octadeca-Trienoylglycerophosphocholine, Sn1-Lpc (18:3, Delta 9, 12, 15) [extracellular]
   Genes: ABCB4 or ATP8B1 or ATP8B2 or ABCA1 or ATP10A
   Evidence: PMID 9070263, 11355874, 25947375 Closed in the default model.

3839. Transport of 1-Octadeca-Trienoylglycerophosphocholine, Sn1-Lpc (18:3, Delta 9, 12, 15), Vescicular (MAR11664)
   1-Octadeca-Trienoylglycerophosphocholine, Sn1-Lpc (18:3, Delta 9, 12, 15) [extracellular] -> 1-Octadeca-Trienoylglycerophosphocholine, Sn1-Lpc (18:3, Delta 9, 12, 15) [cytosol]
   Evidence: PMID 10856719 Closed in the default model.

3840. Transport of 1-Octadeca-Trienoylglycerophosphocholine, Sn1-Lpc (18:3, Delta 6, 9, 12) (MAR11600), EC 3.6.3.44, 3.6.3.1
   ATP [cytosol] + H2O [cytosol] + 1-Octadeca-Trienoylglycerophosphocholine, Sn1-Lpc (18:3, Delta 6, 9, 12) [cytosol] -> ADP [cytosol] + H+ [cytosol] + Pi [cytosol] + 1-Octadeca-Trienoylglycerophosphocholine, Sn1-Lpc (18:3, Delta 6, 9, 12) [extracellular]
   Genes: ABCB4 or ATP8B1 or ATP8B2 or ABCA1 or ATP10A
   Evidence: PMID 9070263, 11355874, 25947375 Closed in the default model.

3841. Transport of 1-Octadeca-Trienoylglycerophosphocholine, Sn1-Lpc (18:3, Delta 6, 9, 12), Vescicular (MAR11665)
   1-Octadeca-Trienoylglycerophosphocholine, Sn1-Lpc (18:3, Delta 6, 9, 12) [extracellular] -> 1-Octadeca-Trienoylglycerophosphocholine, Sn1-Lpc (18:3, Delta 6, 9, 12) [cytosol]
   Evidence: PMID 10856719 Closed in the default model.

3842. Transport of 1-NoNADecanoylglycerophosphocholine, Sn1-Lpc (19:0) (MAR11601), EC 3.6.3.44, 3.6.3.1
   ATP [cytosol] + H2O [cytosol] + 1-Nonadecanoylglycerophosphocholine, Sn1-Lpc (19:0) [cytosol] -> ADP [cytosol] + H+ [cytosol] + Pi [cytosol] + 1-Nonadecanoylglycerophosphocholine, Sn1-Lpc (19:0) [extracellular]
   Genes: ABCB4 or ATP8B1 or ATP8B2 or ABCA1 or ATP10A
   Evidence: PMID 9070263, 11355874, 25947375 Closed in the default model.

3843. Transport of 1-NoNADecanoylglycerophosphocholine, Sn1-Lpc (19:0), Vescicular (MAR11666), EC 3.6.3.44, 3.6.3.1
   1-Nonadecanoylglycerophosphocholine, Sn1-Lpc (19:0) [extracellular] -> 1-Nonadecanoylglycerophosphocholine, Sn1-Lpc (19:0) [cytosol]
   Evidence: PMID 10856719 Closed in the default model.

3844. Transport of 1-Eicosenoylglycerophosphocholine (Delta 11) , Sn1-Lpc (20:1) (MAR11602), EC 3.6.3.44, 3.6.3.1
   ATP [cytosol] + H2O [cytosol] + 1-Eicosenoylglycerophosphocholine (Delta 11) ,Sn1-Lpc (20:1) [cytosol] -> ADP [cytosol] + H+ [cytosol] + Pi [cytosol] + 1-Eicosenoylglycerophosphocholine (Delta 11) ,Sn1-Lpc (20:1) [extracellular]
   Genes: ABCB4 or ATP8B1 or ATP8B2 or ABCA1 or ATP10A
   Evidence: PMID 9070263, 11355874, 25947375 Closed in the default model.

3845. Transport of 1-Eicosenoylglycerophosphocholine (Delta 11) , Sn1-Lpc (20:1), Vescicular (MAR11667), EC 3.6.3.44, 3.6.3.1
   1-Eicosenoylglycerophosphocholine (Delta 11) ,Sn1-Lpc (20:1) [extracellular] -> 1-Eicosenoylglycerophosphocholine (Delta 11) ,Sn1-Lpc (20:1) [cytosol]
   Evidence: PMID 10856719 Closed in the default model.

3846. Transport of 1-Dihomo-Linolenoylglycerophosphocholine (20:3, Delta 8, 11, 14), Lysopc A C20:3 (MAR11603), EC 3.6.3.44, 3.6.3.1
   ATP [cytosol] + H2O [cytosol] + 1-Dihomo-Linolenoylglycerophosphocholine (20:3, Delta 8, 11, 14), Lysopc A C20:3 [cytosol] -> ADP [cytosol] + H+ [cytosol] + Pi [cytosol] + 1-Dihomo-Linolenoylglycerophosphocholine (20:3, Delta 8, 11, 14), Lysopc A C20:3 [extracellular]
   Genes: ABCB4 or ATP8B1 or ATP8B2 or ABCA1 or ATP10A
   Evidence: PMID 9070263, 11355874, 25947375 Closed in the default model.

3847. Transport of 1-Dihomo-Linolenoylglycerophosphocholine (20:3, Delta 8, 11, 14), Lysopc A C20:3, Vescicular (MAR11668), EC 3.6.3.44, 3.6.3.1
   1-Dihomo-Linolenoylglycerophosphocholine (20:3, Delta 8, 11, 14), Lysopc A C20:3 [extracellular] -> 1-Dihomo-Linolenoylglycerophosphocholine (20:3, Delta 8, 11, 14), Lysopc A C20:3 [cytosol]
   Evidence: PMID 10856719 Closed in the default model.

3848. Transport of 1-Eicosatetraenoylglycerophosphocholine (Delta 8, 11, 14, 17), Sn1-Lpc (20:4) (MAR11604), EC 3.6.3.44, 3.6.3.1
   ATP [cytosol] + H2O [cytosol] + 1-Eicosatetraenoylglycerophosphocholine (Delta 8, 11, 14, 17), Sn1-Lpc (20:4) [cytosol] -> ADP [cytosol] + H+ [cytosol] + Pi [cytosol] + 1-Eicosatetraenoylglycerophosphocholine (Delta 8, 11, 14, 17), Sn1-Lpc (20:4) [extracellular]
   Genes: ABCB4 or ATP8B1 or ATP8B2 or ABCA1 or ATP10A
   Evidence: PMID 9070263, 11355874, 25947375 Closed in the default model.

3849. Transport of 1-Eicosatetraenoylglycerophosphocholine (Delta 8, 11, 14, 17), Sn1-Lpc (20:4), Vescicular (MAR11669), EC 3.6.3.44, 3.6.3.1
   1-Eicosatetraenoylglycerophosphocholine (Delta 8, 11, 14, 17), Sn1-Lpc (20:4) [extracellular] -> 1-Eicosatetraenoylglycerophosphocholine (Delta 8, 11, 14, 17), Sn1-Lpc (20:4) [cytosol]
   Evidence: PMID 10856719 Closed in the default model.

3850. Transport of 1-Eicosapentenoylglycerophosphocholine (Delta 5, 8, 11, 14, 17), Sn1-Lpc (20:5) (MAR11605), EC 3.6.3.44, 3.6.3.1
   ATP [cytosol] + H2O [cytosol] + 1-Eicosapentenoylglycerophosphocholine (Delta 5, 8, 11, 14, 17), Sn1-Lpc (20:5) [cytosol] -> ADP [cytosol] + H+ [cytosol] + Pi [cytosol] + 1-Eicosapentenoylglycerophosphocholine (Delta 5, 8, 11, 14, 17), Sn1-Lpc (20:5) [extracellular]
   Genes: ABCB4 or ATP8B1 or ATP8B2 or ABCA1 or ATP10A
   Evidence: PMID 9070263, 11355874, 25947375 Closed in the default model.

3851. Transport of 1-Eicosapentenoylglycerophosphocholine (Delta 5, 8, 11, 14, 17), Sn1-Lpc (20:5), Vescicular (MAR11670), EC 3.6.3.44, 3.6.3.1
   1-Eicosapentenoylglycerophosphocholine (Delta 5, 8, 11, 14, 17), Sn1-Lpc (20:5) [extracellular] -> 1-Eicosapentenoylglycerophosphocholine (Delta 5, 8, 11, 14, 17), Sn1-Lpc (20:5) [cytosol]
   Evidence: PMID 10856719 Closed in the default model.

3852. Transport of 1-Docosatetraenoylglycerophosphocholine (Delta 7, 10, 13, 16), Sn1-Lpc (22:4) (MAR11606), EC 3.6.3.44, 3.6.3.1
   ATP [cytosol] + H2O [cytosol] + 1-Docosatetraenoylglycerophosphocholine (Delta 7, 10, 13, 16), Sn1-Lpc (22:4) [cytosol] -> ADP [cytosol] + H+ [cytosol] + Pi [cytosol] + 1-Docosatetraenoylglycerophosphocholine (Delta 7, 10, 13, 16), Sn1-Lpc (22:4) [extracellular]
   Genes: ABCB4 or ATP8B1 or ATP8B2 or ABCA1 or ATP10A
   Evidence: PMID 9070263, 11355874, 25947375 Closed in the default model.

3853. Transport of 1-Docosatetraenoylglycerophosphocholine (Delta 7, 10, 13, 16), Sn1-Lpc (22:4), Vescicular (MAR11671), EC 3.6.3.44, 3.6.3.1
   1-Docosatetraenoylglycerophosphocholine (Delta 7, 10, 13, 16), Sn1-Lpc (22:4) [extracellular] -> 1-Docosatetraenoylglycerophosphocholine (Delta 7, 10, 13, 16), Sn1-Lpc (22:4) [cytosol]
   Evidence: PMID 10856719 Closed in the default model.

3854. Transport of 1-Docosapentenoylglycerophosphocholine (Delta 7, 10, 13, 16, 19), Sn1-Lpc (22:5)-W3 (MAR11607), EC 3.6.3.44, 3.6.3.1
   ATP [cytosol] + H2O [cytosol] + 1-Docosapentenoylglycerophosphocholine (Delta 7, 10, 13, 16, 19), Sn1-Lpc (22:5)-W3 [cytosol] -> ADP [cytosol] + H+ [cytosol] + Pi [cytosol] + 1-Docosapentenoylglycerophosphocholine (Delta 7, 10, 13, 16, 19), Sn1-Lpc (22:5)-W3 [extracellular]
   Genes: ABCB4 or ATP8B1 or ATP8B2 or ABCA1 or ATP10A
   Evidence: PMID 9070263, 11355874, 25947375 Closed in the default model.

3855. Transport of 1-Docosapentenoylglycerophosphocholine (Delta 7, 10, 13, 16, 19), Sn1-Lpc (22:5)-W3, Vescicular (MAR11672), EC 3.6.3.44, 3.6.3.1
   1-Docosapentenoylglycerophosphocholine (Delta 7, 10, 13, 16, 19), Sn1-Lpc (22:5)-W3 [extracellular] -> 1-Docosapentenoylglycerophosphocholine (Delta 7, 10, 13, 16, 19), Sn1-Lpc (22:5)-W3 [cytosol]
   Evidence: PMID 10856719 Closed in the default model.

3856. Transport of 1-Docosapentenoylglycerophosphocholine (Delta 4, 7, 10, 13, 16), Sn1-Lpc (22:5)-W6 (MAR11608), EC 3.6.3.44, 3.6.3.1
   ATP [cytosol] + H2O [cytosol] + 1-Docosapentenoylglycerophosphocholine (Delta 4, 7, 10, 13, 16), Sn1-Lpc (22:5)-W6 [cytosol] -> ADP [cytosol] + H+ [cytosol] + Pi [cytosol] + 1-Docosapentenoylglycerophosphocholine (Delta 4, 7, 10, 13, 16), Sn1-Lpc (22:5)-W6 [extracellular]
   Genes: ABCB4 or ATP8B1 or ATP8B2 or ABCA1 or ATP10A
   Evidence: PMID 9070263, 11355874, 25947375 Closed in the default model.

3857. Transport of 1-Docosapentenoylglycerophosphocholine (Delta 4, 7, 10, 13, 16), Sn1-Lpc (22:5)-W6, Vescicular (MAR11673), EC 3.6.3.44, 3.6.3.1
   1-Docosapentenoylglycerophosphocholine (Delta 4, 7, 10, 13, 16), Sn1-Lpc (22:5)-W6 [extracellular] -> 1-Docosapentenoylglycerophosphocholine (Delta 4, 7, 10, 13, 16), Sn1-Lpc (22:5)-W6 [cytosol]
   Evidence: PMID 10856719 Closed in the default model.

3858. Transport of 1-Lignocericylglycerophosphocholine (24:0), Lysopc A C24 (MAR11609), EC 3.6.3.44, 3.6.3.1
   ATP [cytosol] + H2O [cytosol] + 1-Lignocericylglycerophosphocholine (24:0), Lysopc A C24 [cytosol] -> ADP [cytosol] + H+ [cytosol] + Pi [cytosol] + 1-Lignocericylglycerophosphocholine (24:0), Lysopc A C24 [extracellular]
   Genes: ABCB4 or ATP8B1 or ATP8B2 or ABCA1 or ATP10A
   Evidence: PMID 9070263, 11355874, 25947375 Closed in the default model.

3859. Transport of 1-Lignocericylglycerophosphocholine (24:0), Lysopc A C24, Vescicular (MAR11675), EC 3.6.3.44, 3.6.3.1
   1-Lignocericylglycerophosphocholine (24:0), Lysopc A C24 [extracellular] -> 1-Lignocericylglycerophosphocholine (24:0), Lysopc A C24 [cytosol]
   Evidence: PMID 10856719 Closed in the default model.

3860. Transport of 1-Oleoylglycerophosphocholine (Delta 9) (MAR11610), EC 3.6.3.44, 3.6.3.1
   ATP [cytosol] + H2O [cytosol] + 1-Oleoylglycerophosphocholine (Delta 9) [cytosol] -> ADP [cytosol] + H+ [cytosol] + Pi [cytosol] + 1-Oleoylglycerophosphocholine (Delta 9) [extracellular]
   Genes: ABCB4 or ATP8B1 or ATP8B2 or ABCA1 or ATP10A
   Evidence: PMID 9070263, 11355874, 25947375 Closed in the default model.

3861. Transport of 1-Oleoylglycerophosphocholine (Delta 9), Vescicular (MAR11676), EC 3.6.3.44, 3.6.3.1
   1-Oleoylglycerophosphocholine (Delta 9) [extracellular] -> 1-Oleoylglycerophosphocholine (Delta 9) [cytosol]
   Evidence: PMID 10856719 Closed in the default model.

3862. Transport of 1-Palmitoleoylglycerophosphocholine (Delta 9) (MAR11611), EC 3.6.3.44, 3.6.3.1
   ATP [cytosol] + H2O [cytosol] + 1-Palmitoleoylglycerophosphocholine (Delta 9) [cytosol] -> ADP [cytosol] + H+ [cytosol] + Pi [cytosol] + 1-Palmitoleoylglycerophosphocholine (Delta 9) [extracellular]
   Genes: ABCB4 or ATP8B1 or ATP8B2 or ABCA1 or ATP10A
   Evidence: PMID 9070263, 11355874, 25947375 Closed in the default model.

3863. Transport of 1-Palmitoleoylglycerophosphocholine (Delta 9), Vescicular (MAR11678), EC 3.6.3.44, 3.6.3.1
   1-Palmitoleoylglycerophosphocholine (Delta 9) [extracellular] -> 1-Palmitoleoylglycerophosphocholine (Delta 9) [cytosol]
   Evidence: PMID 10856719 Closed in the default model.

3864. Transport of 1-Stearoylglycerophosphocholine (MAR11612), EC 3.6.3.44, 3.6.3.1
   ATP [cytosol] + H2O [cytosol] + 1-Stearoylglycerophosphocholine [cytosol] -> ADP [cytosol] + H+ [cytosol] + Pi [cytosol] + 1-Stearoylglycerophosphocholine [extracellular]
   Genes: ABCB4 or ATP8B1 or ATP8B2 or ABCA1 or ATP10A
   Evidence: PMID 9070263, 11355874, 25947375 Closed in the default model.

3865. Transport of 1-Stearoylglycerophosphocholine, Vescicular (MAR11679), EC 3.6.3.44, 3.6.3.1
   1-Stearoylglycerophosphocholine [extracellular] -> 1-Stearoylglycerophosphocholine [cytosol]
   Evidence: PMID 10856719 Closed in the default model.

3866. Transport of 1-Didecanoylglycerophosphoethanolamine (C12:0 Pe) (MAR11613), EC 3.6.3.1
   ATP [cytosol] + H2O [cytosol] + 1-Didecanoylglycerophosphoethanolamine (C12:0 Pe) [cytosol] -> ADP [cytosol] + H+ [cytosol] + Pi [cytosol] + 1-Didecanoylglycerophosphoethanolamine (C12:0 Pe) [extracellular]
   Genes: ATP11A or ATP11C
   Evidence: PMID 25947375

3867. Transport of 1-Didecanoylglycerophosphoethanolamine (C12:0 Pe), Vescicular (MAR11680), EC 3.6.3.44, 3.6.3.1
   1-Didecanoylglycerophosphoethanolamine (C12:0 Pe) [extracellular] -> 1-Didecanoylglycerophosphoethanolamine (C12:0 Pe) [cytosol]
   Evidence: PMID 10856719

3868. Transport of 1-Tridecanoylglycerophosphoethanolamine (C13:0 Pe) (MAR11614), EC 3.6.3.1
   ATP [cytosol] + H2O [cytosol] + 1-Tridecanoylglycerophosphoethanolamine (C13:0 Pe) [cytosol] -> ADP [cytosol] + H+ [cytosol] + Pi [cytosol] + 1-Tridecanoylglycerophosphoethanolamine (C13:0 Pe) [extracellular]
   Genes: ATP11A or ATP11C
   Evidence: PMID 25947375

3869. Transport of 1-Tridecanoylglycerophosphoethanolamine (C13:0 Pe), Vescicular (MAR11681), EC 3.6.3.44, 3.6.3.1
   1-Tridecanoylglycerophosphoethanolamine (C13:0 Pe) [extracellular] -> 1-Tridecanoylglycerophosphoethanolamine (C13:0 Pe) [cytosol]
   Evidence: PMID 10856719

3870. Transport of 1-Myristoylglycerophosphoethanolamine (C14:0 Pe) (MAR11615), EC 3.6.3.1
   ATP [cytosol] + H2O [cytosol] + 1-Myristoylglycerophosphoethanolamine (C14:0 Pe) [cytosol] -> ADP [cytosol] + H+ [cytosol] + Pi [cytosol] + 1-Myristoylglycerophosphoethanolamine (C14:0 Pe) [extracellular]
   Genes: ATP11A or ATP11C
   Evidence: PMID 25947375

3871. Transport of 1-Myristoylglycerophosphoethanolamine (C14:0 Pe), Vescicular (MAR11682), EC 3.6.3.44, 3.6.3.1
   1-Myristoylglycerophosphoethanolamine (C14:0 Pe) [extracellular] -> 1-Myristoylglycerophosphoethanolamine (C14:0 Pe) [cytosol]
   Evidence: PMID 10856719

3872. Transport of 1-Pentadecanoylglycerophosphoethanolamine (C15:0 Pe) (MAR11616), EC 3.6.3.1
   ATP [cytosol] + H2O [cytosol] + 1-Pentadecanoylglycerophosphoethanolamine (C15:0 Pe) [cytosol] -> ADP [cytosol] + H+ [cytosol] + Pi [cytosol] + 1-Pentadecanoylglycerophosphoethanolamine (C15:0 Pe) [extracellular]
   Genes: ATP11A or ATP11C
   Evidence: PMID 25947375

3873. Transport of 1-Pentadecanoylglycerophosphoethanolamine (C15:0 Pe), Vescicular (MAR11683), EC 3.6.3.44, 3.6.3.1
   1-Pentadecanoylglycerophosphoethanolamine (C15:0 Pe) [extracellular] -> 1-Pentadecanoylglycerophosphoethanolamine (C15:0 Pe) [cytosol]
   Evidence: PMID 10856719

3874. Transport of 1-Hexadecenoylglycerophosphoethanolamine (C16:1 Pe, Delta 9) (MAR11617), EC 3.6.3.1
   ATP [cytosol] + H2O [cytosol] + 1-Hexadecenoylglycerophosphoethanolamine (C16:1 Pe, Delta 9) [cytosol] -> ADP [cytosol] + H+ [cytosol] + Pi [cytosol] + 1-Hexadecenoylglycerophosphoethanolamine (C16:1 Pe, Delta 9) [extracellular]
   Genes: ATP11A or ATP11C
   Evidence: PMID 25947375

3875. Transport of 1-Hexadecenoylglycerophosphoethanolamine (C16:1 Pe, Delta 9), Vescicular (MAR11684), EC 3.6.3.44, 3.6.3.1
   1-Hexadecenoylglycerophosphoethanolamine (C16:1 Pe, Delta 9) [extracellular] -> 1-Hexadecenoylglycerophosphoethanolamine (C16:1 Pe, Delta 9) [cytosol]
   Evidence: PMID 10856719

3876. Transport of 1-Heptadecanoylglycerophosphoethanolamine (C17:0 Pe) (MAR11618), EC 3.6.3.1
   ATP [cytosol] + H2O [cytosol] + 1-Heptadecanoylglycerophosphoethanolamine (C17:0 Pe) [cytosol] -> ADP [cytosol] + H+ [cytosol] + Pi [cytosol] + 1-Heptadecanoylglycerophosphoethanolamine (C17:0 Pe) [extracellular]
   Genes: ATP11A or ATP11C
   Evidence: PMID 25947375

3877. Transport of 1-Heptadecanoylglycerophosphoethanolamine (C17:0 Pe), Vescicular (MAR11685), EC 3.6.3.44, 3.6.3.1
   1-Heptadecanoylglycerophosphoethanolamine (C17:0 Pe) [extracellular] -> 1-Heptadecanoylglycerophosphoethanolamine (C17:0 Pe) [cytosol]
   Evidence: PMID 10856719

3878. 1-Eicosatrienoylglycerophosphoethanolamine (Delta 11, 14, 17), Lpe (20:3) (MAR11619), EC 3.6.3.1
   ATP [cytosol] + H2O [cytosol] + 1-Eicosatrienoylglycerophosphoethanolamine (Delta 11, 14, 17), Lpe (20:3) [cytosol] -> ADP [cytosol] + H+ [cytosol] + Pi [cytosol] + 1-Eicosatrienoylglycerophosphoethanolamine (Delta 11, 14, 17), Lpe (20:3) [extracellular]
   Genes: ATP11A or ATP11C
   Evidence: PMID 25947375

3879. 1-Eicosatrienoylglycerophosphoethanolamine (Delta 11, 14, 17), Lpe (20:3), Vescicular (MAR11686), EC 3.6.3.44, 3.6.3.1
   1-Eicosatrienoylglycerophosphoethanolamine (Delta 11, 14, 17), Lpe (20:3) [extracellular] -> 1-Eicosatrienoylglycerophosphoethanolamine (Delta 11, 14, 17), Lpe (20:3) [cytosol]
   Evidence: PMID 10856719

3880. Transport of 1-Docosahexenoylglyceroethanolamine (Delta 4, 7, 10, 13, 16, 19), Lpe (22:6) (MAR11620), EC 3.6.3.1
   ATP [cytosol] + H2O [cytosol] + 1-Docosahexenoylglyceroethanolamine (Delta 4, 7, 10, 13, 16, 19), Lpe (22:6) [cytosol] -> ADP [cytosol] + H+ [cytosol] + Pi [cytosol] + 1-Docosahexenoylglyceroethanolamine (Delta 4, 7, 10, 13, 16, 19), Lpe (22:6) [extracellular]
   Genes: ATP11A or ATP11C
   Evidence: PMID 25947375

3881. Transport of 1-Docosahexenoylglyceroethanolamine (Delta 4, 7, 10, 13, 16, 19), Lpe (22:6), Vescicular (MAR11687), EC 3.6.3.44, 3.6.3.1
   1-Docosahexenoylglyceroethanolamine (Delta 4, 7, 10, 13, 16, 19), Lpe (22:6) [extracellular] -> 1-Docosahexenoylglyceroethanolamine (Delta 4, 7, 10, 13, 16, 19), Lpe (22:6) [cytosol]
   Evidence: PMID 10856719

3882. Transport of 2-Linoleoylglycerophosphoethanolamine (MAR11621), EC 3.6.3.1
   ATP [cytosol] + H2O [cytosol] + 2-Linoleoylglycerophosphoethanolamine [cytosol] -> ADP [cytosol] + H+ [cytosol] + Pi [cytosol] + 2-Linoleoylglycerophosphoethanolamine [extracellular]
   Genes: ATP11A or ATP11C
   Evidence: PMID 25947375

3883. Transport of 2-Linoleoylglycerophosphoethanolamine, Vescicular (MAR11688), EC 3.6.3.44, 3.6.3.1
   2-Linoleoylglycerophosphoethanolamine [extracellular] -> 2-Linoleoylglycerophosphoethanolamine [cytosol]
   Evidence: PMID 10856719

3884. Transport of 1-Arachidonoyl-Sn-Glycero-3-Phosphoethanolamine (MAR11622), EC 3.6.3.1
   ATP [cytosol] + H2O [cytosol] + 1-Arachidonoyl-Sn-Glycero-3-Phosphoethanolamine [cytosol] -> ADP [cytosol] + H+ [cytosol] + Pi [cytosol] + 1-Arachidonoyl-Sn-Glycero-3-Phosphoethanolamine [extracellular]
   Genes: ATP11A or ATP11C
   Evidence: PMID 25947375

3885. Transport of 1-Arachidonoyl-Sn-Glycero-3-Phosphoethanolamine, Vescicular (MAR11689), EC 3.6.3.44, 3.6.3.1
   1-Arachidonoyl-Sn-Glycero-3-Phosphoethanolamine [extracellular] -> 1-Arachidonoyl-Sn-Glycero-3-Phosphoethanolamine [cytosol]
   Evidence: PMID 10856719

3886. Transport of 1-Dihomo-Linolenoylglycerophosphoethanolamine (20:3, Delta 8, 11, 14) (MAR11623), EC 3.6.3.1
   ATP [cytosol] + H2O [cytosol] + 1-Dihomo-Linolenoylglycerophosphoethanolamine (20:3, Delta 8, 11, 14) [cytosol] -> ADP [cytosol] + H+ [cytosol] + Pi [cytosol] + 1-Dihomo-Linolenoylglycerophosphoethanolamine (20:3, Delta 8, 11, 14) [extracellular]
   Genes: ATP11A or ATP11C
   Evidence: PMID 25947375

3887. Transport of 1-Dihomo-Linolenoylglycerophosphoethanolamine (20:3, Delta 8, 11, 14), Vescicular (MAR11690), EC 3.6.3.44, 3.6.3.1
   1-Dihomo-Linolenoylglycerophosphoethanolamine (20:3, Delta 8, 11, 14) [extracellular] -> 1-Dihomo-Linolenoylglycerophosphoethanolamine (20:3, Delta 8, 11, 14) [cytosol]
   Evidence: PMID 10856719

3888. Transport of 1-Linoleoylglycerophosphoethanolamine (Delta 9, 12) (MAR11624), EC 3.6.3.1
   ATP [cytosol] + H2O [cytosol] + 1-Linoleoylglycerophosphoethanolamine (Delta 9,12) [cytosol] -> ADP [cytosol] + H+ [cytosol] + Pi [cytosol] + 1-Linoleoylglycerophosphoethanolamine (Delta 9,12) [extracellular]
   Genes: ATP11A or ATP11C
   Evidence: PMID 25947375

3889. Transport of 1-Linoleoylglycerophosphoethanolamine (Delta 9, 12), Vescicular (MAR11691), EC 3.6.3.44, 3.6.3.1
   1-Linoleoylglycerophosphoethanolamine (Delta 9,12) [extracellular] -> 1-Linoleoylglycerophosphoethanolamine (Delta 9,12) [cytosol]
   Evidence: PMID 10856719

3890. Transport of 1-Palmitoylglycerophosphoethanolamine (MAR11625), EC 3.6.3.1
   ATP [cytosol] + H2O [cytosol] + 1-Palmitoylglycerophosphoethanolamine [cytosol] -> ADP [cytosol] + H+ [cytosol] + Pi [cytosol] + 1-Palmitoylglycerophosphoethanolamine [extracellular]
   Genes: ATP11A or ATP11C
   Evidence: PMID 25947375

3891. Transport of 1-Palmitoylglycerophosphoethanolamine, Vescicular (MAR11693), EC 3.6.3.1
   1-Palmitoylglycerophosphoethanolamine [extracellular] -> 1-Palmitoylglycerophosphoethanolamine [cytosol]
   Evidence: PMID 10856719

3892. Transport of 1-Oleoylglycerophosphoethanolamine (Delta 9) (MAR11626), EC 3.6.3.1
   ATP [cytosol] + H2O [cytosol] + 1-Oleoylglycerophosphoethanolamine (Delta 9) [cytosol] -> ADP [cytosol] + H+ [cytosol] + Pi [cytosol] + 1-Oleoylglycerophosphoethanolamine (Delta 9) [extracellular]
   Genes: ATP11A or ATP11C
   Evidence: PMID 25947375

3893. Transport of 1-Oleoylglycerophosphoethanolamine (Delta 9), Vescicular (MAR11692), EC 3.6.3.1
   1-Oleoylglycerophosphoethanolamine (Delta 9) [extracellular] -> 1-Oleoylglycerophosphoethanolamine (Delta 9) [cytosol]
   Evidence: PMID 10856719

3894. Transport of 1-Palmitoylglycerophosphocholine (MAR11627), EC 3.6.3.44, 3.6.3.1
   ATP [cytosol] + H2O [cytosol] + 1-Palmitoylglycerophosphocholine [cytosol] -> ADP [cytosol] + H+ [cytosol] + Pi [cytosol] + 1-Palmitoylglycerophosphocholine [extracellular]
   Genes: ABCB4 or ATP8B1 or ATP8B2 or ABCA1 or ATP10A
   Evidence: PMID 9070263, 11355874, 25947375 Closed in the default model.

3895. Transport of 1-Palmitoylglycerophosphocholine, Vescicular (MAR11677), EC 3.6.3.44, 3.6.3.1
   1-Palmitoylglycerophosphocholine [extracellular] -> 1-Palmitoylglycerophosphocholine [cytosol]
   Evidence: PMID 10856719 Closed in the default model.

3896. Transport of 1-Stearoylglycerophosphoethanolamine (MAR11628), EC 3.6.3.1
   ATP [cytosol] + H2O [cytosol] + 1-Stearoylglycerophosphoethanolamine [cytosol] -> ADP [cytosol] + H+ [cytosol] + Pi [cytosol] + 1-Stearoylglycerophosphoethanolamine [extracellular]
   Genes: ATP11A or ATP11C
   Evidence: PMID 25947375

3897. Transport of 1-Stearoylglycerophosphoethanolamine, Vescicular (MAR11694), EC 3.6.3.1
   1-Stearoylglycerophosphoethanolamine [extracellular] -> 1-Stearoylglycerophosphoethanolamine [cytosol]
   Evidence: PMID 10856719

3898. Transport of Sphingomyelin (D18:0/24:1) (MAR11630)
   Sm (D18:0/24:1), Sphingomyelin [cytosol] -> Sm (D18:0/24:1), Sphingomyelin [extracellular] Closed in the default model.

3899. Transport of Sphingomyelin (D18:0/24:1) Vescicular Transport (MAR11697), EC 3.6.3.1
   Sm (D18:0/24:1), Sphingomyelin [extracellular] -> Sm (D18:0/24:1), Sphingomyelin [cytosol]
   Evidence: PMID 11581500, 10856719

3900. Transport of Sphingomyelin (D18:0/24:1), Active Transport (MAR11696), EC 3.6.3.44
   ATP [cytosol] + H2O [cytosol] + Sm (D18:0/24:1), Sphingomyelin [cytosol] -> ADP [cytosol] + H+ [cytosol] + Pi [cytosol] + Sm (D18:0/24:1), Sphingomyelin [extracellular]
   Genes: ABCB1 or ABCC1

3901. Transport of Sphingomyelin (D18:1/14:0) (MAR11631)
   Sm (D18:1/14:0), Sphingomyelin [cytosol] -> Sm (D18:1/14:0), Sphingomyelin [extracellular] Closed in the default model.

3902. Transport of Sphingomyelin (D18:1/14:0), Vescicular Transport (MAR11699), EC 3.6.3.1
   Sm (D18:1/14:0), Sphingomyelin [extracellular] -> Sm (D18:1/14:0), Sphingomyelin [cytosol]
   Evidence: PMID 11581500, 10856719

3903. Transport of Sphingomyelin (D18:1/14:0), Active Transport (MAR11698), EC 3.6.3.44
   ATP [cytosol] + H2O [cytosol] + Sm (D18:1/14:0), Sphingomyelin [cytosol] -> ADP [cytosol] + H+ [cytosol] + Pi [cytosol] + Sm (D18:1/14:0), Sphingomyelin [extracellular]
   Genes: ABCB1 or ABCC1

3904. Transport of Sphingomyelin (D18:1/15:0) (MAR11632)
   Sm (D18:1/15:0), Sphingomyelin [cytosol] -> Sm (D18:1/15:0), Sphingomyelin [extracellular] Closed in the default model.

3905. Transport of Sphingomyelin (D18:1/15:0), Vescicular Transport (MAR11701), EC 3.6.3.1
   Sm (D18:1/15:0), Sphingomyelin [extracellular] -> Sm (D18:1/15:0), Sphingomyelin [cytosol]
   Evidence: PMID 11581500, 10856719

3906. Transport of Sphingomyelin (D18:1/15:0), Active Transport (MAR11700), EC 3.6.3.44
   ATP [cytosol] + H2O [cytosol] + Sm (D18:1/15:0), Sphingomyelin [cytosol] -> ADP [cytosol] + H+ [cytosol] + Pi [cytosol] + Sm (D18:1/15:0), Sphingomyelin [extracellular]
   Genes: ABCB1 or ABCC1

3907. Transport of Sphingomyelin (D18:1/16:0) (MAR11633)
   Sm (D18:1/16:0), Sphingomyelin [cytosol] -> Sm (D18:1/16:0), Sphingomyelin [extracellular] Closed in the default model.

3908. Transport of Sphingomyelin (D18:1/16:0), Vescicular Transport (MAR11703), EC 3.6.3.1
   Sm (D18:1/16:0), Sphingomyelin [extracellular] -> Sm (D18:1/16:0), Sphingomyelin [cytosol]
   Evidence: PMID 11581500, 10856719

3909. Transport of Sphingomyelin (D18:1/16:0), Active Transport (MAR11702), EC 3.6.3.44
   ATP [cytosol] + H2O [cytosol] + Sm (D18:1/16:0), Sphingomyelin [cytosol] -> ADP [cytosol] + H+ [cytosol] + Pi [cytosol] + Sm (D18:1/16:0), Sphingomyelin [extracellular]
   Genes: ABCB1 or ABCC1

3910. Transport of Sphingomyelin (D18:1/16:1) (MAR11634)
   Sm (D18:1/16:1), Sphingomyelin [cytosol] -> Sm (D18:1/16:1), Sphingomyelin [extracellular] Closed in the default model.

3911. Transport of Sphingomyelin (D18:1/16:1), Vescicular Transport (MAR11705), EC 3.6.3.1
   Sm (D18:1/16:1), Sphingomyelin [extracellular] -> Sm (D18:1/16:1), Sphingomyelin [cytosol]
   Evidence: PMID 11581500, 10856719

3912. Transport of Sphingomyelin (D18:1/16:1), Active Transport (MAR11704), EC 3.6.3.44
   ATP [cytosol] + H2O [cytosol] + Sm (D18:1/16:1), Sphingomyelin [cytosol] -> ADP [cytosol] + H+ [cytosol] + Pi [cytosol] + Sm (D18:1/16:1), Sphingomyelin [extracellular]
   Genes: ABCB1 or ABCC1

3913. Transport of Sphingomyelin (D18:1/17:0) (MAR11635), EC 2.3.1.13
   Sm (D18:1/17:0), Sphingomyelin [cytosol] -> Sm (D18:1/17:0), Sphingomyelin [extracellular] Closed in the default model.